28137.14 (emmamglass/PATHGENN): Phenylalanine, tyrosine and tryptophan biosynthesis
Organism: Prevotella veroralis
13 reactions and 13 genes.
The model file names no subsystems; reactions are grouped by the subsystem or pathway that their identifiers have in BiGG, VMH, KEGG or MetaCyc, so a group may be only a fragment of its pathway.
Gene identifiers with a prefix, such as mdv:C5Q96_00430, appear to be sequence matches in KEGG and can belong to other species.

1. L-arogenate:2-oxoglutarate aminotransferase, EC 2.6.1.57, 2.6.1.78
   Oxaloacetate + Pretyrosine ⇌ L-Aspartate + Prephenate  (cytosol)
   Genes: mdv:C5Q96_00430

2. Shikimate 5-Dehydrogenase, EC 1.1.1.25, 1.1.1.282
   Shikimate + NADP ⇌ NADPH + H+ + 3-Dehydroshikimate  (cytosol)
   Genes: pfus:ADJ77_08255

3. 3-DEHYDROQUINATE-DEHYDRATASE-RXN, EC 4.2.1.10
   5-Dehydroquinate ⇌ 3-Dehydroshikimate + H2O  (cytosol)
   Genes: pje:CRM71_07795

4. ATP:shikimate 3-phosphotransferase, EC 2.7.1.71
   ATP + Shikimate ⇌ ADP + H+ + 3-phosphoshikimate  (cytosol)
   Genes: pfus:ADJ77_05950

5. 3-Phosphoshikimate 1-Carboxyvinyltransferase, EC 2.5.1.19
   3-phosphoshikimate + Phosphoenolpyruvate → 5-O--1-Carboxyvinyl-3-phosphoshikimate + Phosphate  (cytosol)
   Genes: elt:FGE20_03965 or pmz:HMPREF0659_A5455

6. Chorismate Synthase, EC 4.2.3.5
   5-O--1-Carboxyvinyl-3-phosphoshikimate → Phosphate + Chorismate  (cytosol)
   Genes: pmz:HMPREF0659_A5519

7. Chorismate Mutase, EC 5.4.99.5
   Chorismate → Prephenate  (cytosol)
   Genes: pfus:ADJ77_03715

8. ANS, EC 4.1.3.27
   L-Glutamine + Chorismate → Anthranilate + Pyruvate + L-Glutamate + H+  (cytosol)
   Genes: sen:SACE_5354 or pfus:ADJ77_03485

9. ANPRT, EC 2.4.2.18
   Anthranilate + PRPP → N-5-phosphoribosyl-anthranilate + PPi + H+  (cytosol)
   Genes: daa:AKL17_1428

10. Pra Isomerase, EC 5.3.1.24
   N-5-phosphoribosyl-anthranilate ⇌ 1-(2-carboxyphenylamino)-1-deoxyribulose 5-phosphate  (cytosol)
   Genes: pmz:HMPREF0659_A5926

11. Chorismate Pyruvate-Lyase (Amino-Accepting; Anthranilate-Forming), EC 4.1.3.27
   NH3 + Chorismate → H2O + Pyruvate + H+ + Anthranilate  (cytosol)
   Genes: sen:SACE_5354 or pfus:ADJ77_03485

12. Phosphoenolpyruvate:D-Erythrose-4-Phosphate C-(1-Carboxyvinyl)Transferase (Phosphate Hydrolysing, 2-Carboxy-2-Oxoethyl-Forming), EC 2.5.1.54, 4.1.2.15
   H2O + Phosphoenolpyruvate + D-Erythrose4-phosphate → DAHP + Phosphate  (cytosol)

13. 3-Dehydroquinate-Synthase-Rxn.D, EC 4.2.3.4
   DAHP → Phosphate + 5-Dehydroquinate  (cytosol)
   Genes: pmz:HMPREF0659_A7146

Genes: pfus:ADJ77_03715, sen:SACE_5354, pfus:ADJ77_03485, pje:CRM71_07795, mdv:C5Q96_00430, elt:FGE20_03965, pmz:HMPREF0659_A5455, daa:AKL17_1428, pfus:ADJ77_08255, pmz:HMPREF0659_A7146, pmz:HMPREF0659_A5519, pmz:HMPREF0659_A5926, pfus:ADJ77_05950